NAW_salarecon (opencobra/COBRA.tutorials): Arginine and proline metabolism
Organism: an organism or community that the file does not name
15 reactions and 54 genes.
The model file names no subsystems; reactions are grouped by the subsystem or pathway that their identifiers have in BiGG, VMH, KEGG or MetaCyc, so a group may be only a fragment of its pathway.

1. Carbamoyl-phosphate synthase (glutamine-hydrolysing), EC 6.3.5.5
   H2O + 2 ATP + Bicarbonate + L-Glutamine → 2 H+ + L-Glutamate + 2 ADP + Phosphate + Carbamoyl phosphate  (cytosol)
   Genes: G_106571444 or G_106607850

2. Adenosylmethionine decarboxylase, EC 4.1.1.50
   H+ + S-Adenosyl-L-methionine ⇌ CO2 + S-Adenosylmethioninamine  (cytosol)
   Genes: G_100306805 or G_106571312

3. Spermidine synthase, EC 2.5.1.16
   S-Adenosylmethioninamine + Putrescine → H+ + 5-Methylthioadenosine + Spermidine  (cytosol)
   Genes: G_106572059

4. Ornithine Decarboxylase, EC 4.1.1.17
   H+ + Ornithine → CO2 + Putrescine  (cytosol)
   Genes: G_106600595 or G_106611136

5. Putrescine:oxygen oxidoreductase (deaminating), EC 1.4.3.10, 1.4.3.22, 1.4.3.6
   H2O + O2 + Putrescine → Hydrogen peroxide + Ammonium + 4-Aminobutanal  (cytosol)
   Genes: G_106590278

6. Aminobutyraldehyde dehydrogenase, EC 1.2.1.-, 1.2.1.19, 1.2.1.3
   H2O + NAD+ + 4-Aminobutanal ⇌ 2 H+ + NADH + 4-Aminobutanoate  (cytosol)
   Genes: G_100194754 or G_100195073 or G_100195398 or G_100286782 or G_106578507 or G_106581512 or G_106600758 or G_106602847 or G_106605645 or G_106613311

7. L-Arginine,NADPH:oxygen oxidoreductase (N-(omega)-hydroxyarginine-forming), EC 1.14.13.39
   H+ + NADPH + O2 + L-Arginine → H2O + NADP+ + N-(omega)-Hydroxyarginine  (cytosol)
   Genes: G_100136358 or G_100136388 or G_106579827 or G_106585241

8. Nitric Oxide Synthase (NO forming), EC 1.14.13.39
   NADPH + 2 O2 + 2 N-(omega)-Hydroxyarginine → 2 H2O + H+ + NADP+ + 2 L-Citrulline + 2 Nitric oxide  (cytosol)
   Genes: G_100136358 or G_100136388 or G_106579827 or G_106585241

9. L erythro 4 Hydroxyglutamate2 oxoglutarate aminotransferase  mitochondrial, EC 2.6.1.23
   2-Oxoglutarate + L erythro 4 Hydroxyglutamate ⇌ L-Glutamate + 4 Hydroxy 2 oxoglutarate  (mitochondrion)
   Genes: G_100196717 or G_106560816 or G_106562243 or G_106564367 or G_106573756 or G_106579841 or G_106587404 or G_106589763 or G_106591329

10. 2-dehydro-3-deoxy-phosphogluconate aldolase, mitochondrial, EC 4.1.3.16, 4.1.3.42
   4 Hydroxy 2 oxoglutarate ⇌ Glyoxylate + Pyruvate  (mitochondrion)
   Genes: G_106564335 or G_106591168 or G_106591313

11. L-Proline, 2-Oxoglutarate:Oxygen Oxidoreductase (4-Hydroxylating), EC 1.14.11.2
   2-Oxoglutarate + O2 + L-Proline → CO2 + Succinate + Trans 4 Hydroxy L proline  (mitochondrion)
   Genes: G_100380340 or G_100380838 or G_106567609 or G_106577060 or G_106578992 or G_106581202 or G_106603838

12. L hydroxyproline dehydrogenase  NAD   mitochondrial, EC 1.5.1.12, 1.5.1.2
   NAD+ + Trans 4 Hydroxy L proline → 2 H+ + NADH + L 1 Pyrroline 3 hydroxy 5 carboxylate  (mitochondrion)
   Genes: G_100196154 or G_100196307 or G_106564330 or G_106564349 or G_106592277 or G_106601844 or G_106601926 or G_106606436

13. L 1 pyrroline 3 hydroxy 5 carboxylate dehydrogenase, EC 1.2.1.88, 1.5.1.12
   NAD+ + 2 H2O + L 1 Pyrroline 3 hydroxy 5 carboxylate → H+ + NADH + L erythro 4 Hydroxyglutamate  (mitochondrion)
   Genes: G_106565909 or G_106582961

14. Pyrroline-5-carboxylate reductase, mitochondria, EC 1.5.1.2
   2 H+ + NADPH + 1-Pyrroline-5-carboxylate → NADP+ + L-Proline  (mitochondrion)
   Genes: G_100196154 or G_100196307 or G_106564330 or G_106564349 or G_106592277 or G_106601844 or G_106601926 or G_106606436

15. Proline dehydrogenase (m), EC 1.5.-.-, 1.5.99.8
   FAD + L-Proline ⇌ H+ + FADH2 + 1-Pyrroline-5-carboxylate  (mitochondrion)
   Genes: G_100194675 or G_106564257 or G_106568196